38323.36 (emmamglass/Bacterial_Pathogens_GENRE_Database): Citrate cycle (TCA cycle)
Organism: Bartonella henselae
13 reactions and 17 genes.
The model file names no subsystems; reactions are grouped by the subsystem or pathway that their identifiers have in BiGG, VMH, KEGG or MetaCyc, so a group may be only a fragment of its pathway.
Identifiers like bhe:BH16570 are KEGG genes, often of other species, which seem to stand in for this genome's matching genes.

- L-Malate + NAD <=> Oxaloacetate + NADH + H+ in the cytosol. Malate Dehydrogenase (Nad) (EC 1.1.1.299, 1.1.1.37), encoded by bhe:BH16570.
- H2O + Acetyl-CoA + Oxaloacetate => CoA + H+ + Citrate in the cytosol. Citrate Synthase (EC 2.3.3.1, 2.3.3.16, 2.3.3.3), encoded by bhe:BH06380.
- Citrate <=> H2O + cis-Aconitate in the cytosol. Aconitate Hydratase (EC 4.2.1.3, 4.2.1.4), encoded by hyf:DTO96_101282 or bhe:BH01160.
- cis-Aconitate + H2O <=> Isocitrate in the cytosol. Aconitate Hydratase, Cytoplasmic, Putative / Citrate Hydro-Lyase/Aconitase, Putative (EC 4.2.1.3), encoded by hyf:DTO96_101282 or bhe:BH01160.
- Isocitrate + NAD => NADH + CO2 + 2-Oxoglutarate in the cytosol. Isocitrate dehydrogenase (NAD+) (EC 1.1.1.286, 1.1.1.41), encoded by bez:NCTC12898_01304.
- 2-Oxoglutarate + TPP + H+ => 3-Carboxy-1-hydroxypropyl-ThPP + CO2 in the cytosol. 2-Oxoglutarate Dehydrogenase E1 Component, Putative / Oxoglutarate Decarboxylase, Putative / Alpha-Ketoglutaric Dehydrogenase, Putative (EC 1.2.4.2), encoded by bhe:BH16540.
- 3-Carboxy-1-hydroxypropyl-ThPP + Enzyme N6-(lipoyl)lysine <=> TPP + S-Succinyldihydrolipoamide-E in the cytosol. 2-oxoglutarate dehydrogenase E1 component, putative / oxoglutarate decarboxylase, putative / alpha-ketoglutaric dehydrogenase, putative (EC 1.2.4.2), encoded by bhe:BH16540.
- Dihydrolipoamide-E + Succinyl-CoA <=> S-Succinyldihydrolipoamide-E + CoA in the cytosol. 2-oxoacid dehydrogenase family protein (EC 2.3.1.61), encoded by bhe:BH16530.
- NADP + Isocitrate <=> NADPH + H+ + Oxalosuccinate in the cytosol. Isocitrate:Nadp+ Oxidoreductase (EC 1.1.1.42), encoded by bhe:BH10050 or btr:BT_2082.
- Oxalosuccinate + H+ => CO2 + 2-Oxoglutarate in the cytosol. IDH (ambiguous) (EC 1.1.1.42, 4.1.1.-), encoded by bhe:BH10050 or btr:BT_2082.
- Succinate + Q <=> QH2 + Fumarate in the cytosol. Complex_II (EC 1.3.5.1), encoded by bhe:BH15780 or caba:SBC2_75270 or bhe:BH15790 or bhe:BH15800 or bhe:BH15770.
- L-Malate <=> H2O + Fumarate in the cytosol. Fumarate Hydratase (EC 4.2.1.2), encoded by bhe:BH13550.
- ATP + CoA + Succinate <=> ADP + Phosphate + Succinyl-CoA in the cytosol. Succinate Thiokinase (EC 6.2.1.5), encoded by bhe:BH16560 or bhe:BH16550.